Tyrosine metabolism in Bradyrhizobium japonicum USDA 6
Subsystem of AGORA 1.03 Bradyrhizobium japonicum USDA 6, a genome-scale metabolic model of Bradyrhizobium japonicum USDA 6. It holds 15 reactions and 36 genes.

1. 3, 4-Dihydroxyphenylethyleneglycol:NAD+ Oxidoreductase (34DHOXPEGOX), EC 1.1.1.1
   3,4-Dihydroxymandelaldehyde + proton + Nicotinamide adenine dinucleotide - reduced ⇌ 3,4-Dihydroxyphenylethyleneglycol + Nicotinamide adenine dinucleotide  (cytosol)
   Genes: g.23376.CDS.7766 or g.23376.CDS.4873 or g.23376.CDS.8734 or g.23376.CDS.1432 or g.23376.CDS.6907 or g.23376.CDS.7066 or g.23376.CDS.8633 or g.23376.CDS.5573

2. 3-Hydroxy-L-Tyrosine Carboxy-Lyase (3HLYTCL), EC 4.1.1.28
   L-dopa + proton → carbon dioxide + dopaminium(1+)  (cytosol)
   Genes: g.23376.CDS.6453

3. 4 carboxy 2 hydroxymuconate 6 semialdehyde dehydrogenase (4C2HM6SADH)
   5-Carboxymethyl-2-hydroxymuconate semialdehyde + Water + Nicotinamide adenine dinucleotide → 5-Carboxymethyl-2-hydroxymuconate + 2 proton + Nicotinamide adenine dinucleotide - reduced  (cytosol)
   Genes: g.23376.CDS.6407

4. 5 carboxymethyl 2 hydroxymuconate delta isomerase (5CM2HMUDI)
   5-Carboxymethyl-2-hydroxymuconate ⇌ 5-Carboxy-2-oxohept-3-enedioate  (cytosol)
   Genes: g.23376.CDS.6012

5. 5 carboxy 2 oxohept 3 enedioate decarboxylation (5C2O3EDDC)
   5-Carboxy-2-oxohept-3-enedioate + proton → 2-Hydroxyhepta-2-4-dienedioate + carbon dioxide  (cytosol)
   Genes: g.23376.CDS.1209 or g.23376.CDS.6643

6. 2-hydroxyhepta-2,4-diene-1,7-dioate isomerase (HHDDI)
   2-Hydroxyhepta-2-4-dienedioate ⇌ 2-Oxohept-3-ene-1,7-dioate  (cytosol)
   Genes: g.23376.CDS.1209 or g.23376.CDS.6643

7. 2-oxo-hept-3-ene-1,7-dioate hydratase (OHEDH), EC 4.2.1.-
   2-Oxohept-3-ene-1,7-dioate + Water → 2,4-Dihydroxyhept-2-enedioate  (cytosol)
   Genes: g.23376.CDS.6129 or g.23376.CDS.2957 or g.23376.CDS.1605

8. Arogenate dehydrogenase (NAD+) (L_AROND)
   L-Arogenate + Nicotinamide adenine dinucleotide ⇌ carbon dioxide + Nicotinamide adenine dinucleotide - reduced + L-tyrosine  (cytosol)
   Genes: 1037409.3.peg.1517

9. L-Tyrosine Carboxy-Lyase (TYRCBOX), EC 4.1.1.25, 4.1.1.28
   proton + L-tyrosine → carbon dioxide + tyraminium  (cytosol)
   Genes: g.23376.CDS.6453

10. Tyramine:Oxygen Oxidoreductase (Deaminating) (Flavin-Containing) (Cytosol) (TYROXDAc), EC 1.4.3.21, 1.4.3.22, 1.4.3.4
   Water + O2 + tyraminium → (4-hydroxyphenyl)acetaldehyde + Hydrogen peroxide + Ammonium  (cytosol)
   Genes: g.23376.CDS.5105

11. Tyrosine Transaminase (TYRTA), EC 2.6.1.1, 2.6.1.5, 2.6.1.57
   2-Oxoglutarate + L-tyrosine ⇌ 3-(4-hydroxyphenyl)pyruvate + L-glutamate(1-)  (cytosol)
   Genes: (g.23376.CDS.2280 or g.23376.CDS.6800 or g.23376.CDS.150 or g.23376.CDS.870 or g.23376.CDS.2796 or g.23376.CDS.6832 or g.23376.CDS.5753 or g.23376.CDS.2949 or g.23376.CDS.4605 or g.23376.CDS.6205 or g.23376.CDS.1417 or g.23376.CDS.4204 or g.23376.CDS.3481) or (unknown gene and g.23376.CDS.1624)

12. 4-Hydroxyphenylpyruvate:Oxygen Oxidoreductase (34HPPOR), EC 1.13.11.27
   3-(4-hydroxyphenyl)pyruvate + O2 → carbon dioxide + homogentisate  (cytosol)
   Genes: (g.23376.CDS.1392 or g.23376.CDS.720) or (g.23376.CDS.720 or g.23376.CDS.1392)

13. Homogentisate:Oxygen 1, 2-Oxidoreductase (Decyclizing) (HGNTOR), EC 1.13.11.5
   homogentisate + O2 → 4-maleylacetoacetate + proton  (cytosol)
   Genes: g.23376.CDS.39

14. prephenate dehydrogenase (PPND), EC 1.3.1.12
   Nicotinamide adenine dinucleotide + Prephenate → 3-(4-hydroxyphenyl)pyruvate + carbon dioxide + Nicotinamide adenine dinucleotide - reduced  (cytosol)
   Genes: 1037409.3.peg.1517

15. PrephenateNADP+ oxidoreductase(decarboxylating) (PPND2), EC 1.3.1.13
   Nicotinamide adenine dinucleotide phosphate + Prephenate → 3-(4-hydroxyphenyl)pyruvate + carbon dioxide + Nicotinamide adenine dinucleotide phosphate - reduced  (cytosol)
   Genes: g.23376.CDS.1226